One subsystem of AGORA2 Acinetobacter lwoffii NIPH 715, a genome-scale metabolic model of Acinetobacter lwoffii NIPH 715, version 2.01: 25 reactions and 24 genes.

1. S-Adenosyl-L-methionine:zymosterol C-methyltransferase
   S-Adenosyl-L-methionine + zymosterol <-> S-Adenosyl-L-homocysteine + Fecosterol + H+  (cytosol)
   Genes: F980_RS02865 or WP_004729505.1

2. S-Adenosyl-L-methionine: Cycloartenol Methyltransferase
   S-Adenosyl-L-methionine + Cycloartenol <-> 24-Methylenecycloartanol + S-Adenosyl-L-homocysteine + H+  (cytosol)
   Genes: F980_RS02865 or WP_004729505.1

3. S-Adenosyl-L-methionine:cytochrome-c-L-lysine N6-methyltransferase
   Protein N6,N6-dimethyl-L-lysine + S-Adenosyl-L-methionine <-> Protein N6,N6,N6-trimethyl-L-lysine + S-Adenosyl-L-homocysteine  (cytosol)
   Genes: F980_RS01130

4. S-Adenosyl-L-methionine:calmodulin-L-lysine N6-methyltransferase
   S-Adenosyl-L-methionine + Calmodulin L-lysine <-> S-Adenosyl-L-homocysteine + Calmodulin N6-methyl-L-lysine + H+  (cytosol)
   Genes: F980_RS01130

5. S-adenosyl-L-methionine:16-methoxy-2,3-dihydro-3-hydroxytabersonine N-methyltransferase
   16-Methoxy-2,3-dihydro-3-hydroxytabersonine + S-Adenosyl-L-methionine <-> S-Adenosyl-L-homocysteine + Deacetoxyvindoline + H+  (cytosol)
   Genes: WP_004733026.1 or F980_RS14575

6. malonyl-CoA:4-coumaroyl-CoA malonyltransferase (cyclizing, reducing)
   4-coumaroyl-CoA(4-) + 4 H+ + 3 Malonyl-CoA + NADPH <-> 3 CO2 + 4 CoA + H2O + Isoliquiritigenin + NADP+  (cytosol)
   Genes: WP_004730968.1 or WP_004731114.1 or WP_004730679.1

7. Deoxylimonate A-ring-lactonohydrolase
   Deoxylimonate + H2O <-> Deoxylimononic acid D-ring-lactone + H+  (cytosol)
   Genes: PYW33_RS05865 [WP_004278806.1] or F980_RS09260 or F980_RS10190 or F980_RS00330

8. Malonyl-CoA:flavonol-3-O-beta-D-glucoside malonyltransferase
   Flavonol 3-O-D-glucoside + Malonyl-CoA <-> CoA + Flavonol 3-O-(6-O-malonyl-beta-D-glucoside)  (cytosol)
   Genes: WP_004729167.1

9. malonyl-CoA:flavonol-3-O-beta-D-glucoside 6-O-malonyltransferase
   Isotrifoliin + Malonyl-CoA <-> CoA + Quercetin 3-O-malonylglucoside  (cytosol)
   Genes: WP_004729167.1

10. hydroxycinnamoyl-CoA:anthocyanidin 3,5-diglucoside 5-O-glucoside-6-O-hydroxycinnamoyltransferase
   Caffeoyl-CoA + Pelargonidin 3,5-di-beta-D-glucoside <-> CoA + H+ + Pelargonidin 3-glucoside 5-caffeoylglucoside  (cytosol)
   Genes: F980_RS00370

11. hydroxycinnamoyl-CoA:anthocyanidin 3,5-diglucoside 5-O-glucoside-6-O-hydroxycinnamoyltransferase
   Caffeoyl-CoA + Delphinidin 3,5-diglucoside <-> CoA + Delphinidin 3-glucoside 5-caffoyl-glucoside + H+  (cytosol)
   Genes: F980_RS00370

12. hydroxycinnamoyl-CoA:anthocyanidin 3,5-diglucoside 5-O-glucoside-6-O-hydroxycinnamoyltransferase
   4-coumaroyl-CoA(4-) + Pelargonidin 3,5-di-beta-D-glucoside <-> Pelargonidin 3-O-beta-D-glucoside 5-O-(6-coumaroyl-beta-D-glucoside) + CoA  (cytosol)
   Genes: F980_RS00370

13. hydroxycinnamoyl-CoA:anthocyanidin 3,5-diglucoside 5-O-glucoside-6-O-hydroxycinnamoyltransferase
   4-coumaroyl-CoA(4-) + Delphinidin 3,5-diglucoside <-> Delphinidin 3-O-beta-D-glucoside 5-O-(6-coumaroyl-beta-D-glucoside) + CoA  (cytosol)
   Genes: F980_RS00370

14. hydroxycinnamoyl-CoA:anthocyanidin 3,5-diglucoside 5-O-glucoside-6-O-hydroxycinnamoyltransferase
   Caffeoyl-CoA + Cyanin <-> Cyanidin 3-glucoside 5-caffeoylglucoside + CoA + H+  (cytosol)
   Genes: F980_RS00370

15. hydroxycinnamoyl-CoA:anthocyanidin 3,5-diglucoside 5-O-glucoside-6-O-hydroxycinnamoyltransferase
   4-coumaroyl-CoA(4-) + Cyanin <-> Cyanidin 3-O-beta-D-glucoside 5-O-(6-coumaroyl-beta-D-glucoside) + CoA  (cytosol)
   Genes: F980_RS00370

16. Kievitone-hydrate hydro-lyase
   Kievitone hydrate <-> H2O + Kievitone  (cytosol)
   Genes: F980_RS08995

17. Malonyl-CoA:anthranilate N-malonyltransferase
   anthranilate + Malonyl-CoA <-> CoA + N-Malonylanthranilate  (cytosol)
   Genes: WP_004731685.1 or F980_RS10450

18. 4-Methylcatechol:oxygen 1,2-oxidoreductase(decyclizing)
   4-Methylcatechol + O2 <-> 3-Methyl-cis,cis-muconate + 2 H+  (cytosol)
   Genes: WP_004731099.1 or F980_RS07975

19. (R)-mandelate:NAD+ 2-oxidoreductase
   NAD+ + (R)-Mandelate <-> Benzoylformate + H+ + NADH  (cytosol)
   Genes: asd [WP_004647391.1] or F980_RS02725

20. (R)-(+)-Citronellal:NAD+ Oxidoreductase
   H2O + NAD+ + (R)-(+)-Citronellal <-> Citronellate + 2 H+ + NADH  (cytosol)
   Genes: asd [WP_004647391.1] or F980_RS02725

21. (S)-(-)-Citronellal:NAD+ Oxidoreductase
   H2O + NAD+ + (S)-3,7-Dimethyloct-6-enal <-> Citronellate + 2 H+ + NADH  (cytosol)
   Genes: asd [WP_004647391.1] or F980_RS02725

22. thiomorpholine-3-carboxylate:NADP+ 5,6-oxidoreductase
   NADP+ + Thiomorpholine 3-carboxylate <-> 3,4-Dehydrothiomorpholine-3-carboxylate + H+ + NADPH  (cytosol)
   Genes: msuE [WP_004647265.1] or F980_RS01640

23. thiomorpholine-3-carboxylate:NAD+ 5,6-oxidoreductase
   NAD+ + Thiomorpholine 3-carboxylate <-> 3,4-Dehydrothiomorpholine-3-carboxylate + H+ + NADH  (cytosol)
   Genes: msuE [WP_004647265.1] or F980_RS01640

24. violaxanthin-neoxanthin isomerase (epoxide-opening)
   Violaxanthin <-> Neoxanthin  (cytosol)
   Genes: WP_004279869.1

25. violaxanthin-neoxanthin isomerase (epoxide-opening)
   9-cis-Neoxanthin <-> 9-cis-Violaxanthin  (cytosol)
   Genes: WP_004279869.1

Genes: F980_RS02865, WP_004729505.1, F980_RS01130, WP_004730968.1, WP_004731114.1, WP_004730679.1, PYW33_RS05865, F980_RS09260, F980_RS10190, F980_RS00330, WP_004729167.1, F980_RS00370, F980_RS08995, WP_004731685.1, F980_RS10450, WP_004731099.1, F980_RS07975, WP_004733026.1, F980_RS14575, asd, F980_RS02725, msuE, F980_RS01640, WP_004279869.1

Subsystem: Flavonoid, isoflavonoid, and polyphenol metabolism